Organism: Homo sapiens
Category: Metabolic

## Reactions and transport
1. NADH + Dihydroxyacetone phosphate + Hydrogen Ion => NAD + Glycerol 3-phosphate; enzyme: Glycerol-3-phosphate dehydrogenase [NAD(+)], cytoplasmic (GPD1)
2. Tetradecanoyl-CoA + Glycerol 3-phosphate => Coenzyme A + LPA(14:0/0:0); enzyme: Glycerol-3-phosphate acyltransferase 1, mitochondrial (GPAM)
3. LPA(14:0/0:0) + Eicosatetraenoyl-CoA => Coenzyme A + PA(14:0/20:4(8Z,11Z,14Z,17Z)); enzyme: 1-acyl-sn-glycerol-3-phosphate acyltransferase alpha (AGPAT1)
4. Water + PA(14:0/20:4(8Z,11Z,14Z,17Z)) => DG(14:0/20:4(8Z,11Z,14Z,17Z)/0:0) + Phosphate; enzyme: Phosphatidate phosphatase LPIN1 (LPIN1)
5. DG(14:0/20:4(8Z,11Z,14Z,17Z)/0:0) + cis-Vaccenoyl-CoA => Coenzyme A + TG(14:0/20:4(8Z,11Z,14Z,17Z)/18:1(11Z)); enzyme: Diacylglycerol O-acyltransferase 1 (DGAT1)

## Linked pathways
Glycolysis via Dihydroxyacetone phosphate

## Proteins
Glycerol-3-phosphate acyltransferase 1, mitochondrial (GPAM, Q9HCL2); Glycerol-3-phosphate dehydrogenase [NAD(+)], cytoplasmic (GPD1, P21695); 1-acyl-sn-glycerol-3-phosphate acyltransferase alpha (AGPAT1, Q99943); Diacylglycerol O-acyltransferase 1 (DGAT1, O75907); Phosphatidate phosphatase LPIN1 (LPIN1, Q14693)

## Metabolites
Coenzyme A; DG(14:0/20:4(8Z,11Z,14Z,17Z)/0:0); Dihydroxyacetone phosphate; Eicosatetraenoyl-CoA; Glycerol 3-phosphate; Hydrogen Ion; LPA(14:0/0:0); NAD; NADH; PA(14:0/20:4(8Z,11Z,14Z,17Z)); Phosphate; TG(14:0/20:4(8Z,11Z,14Z,17Z)/18:1(11Z)); Tetradecanoyl-CoA; Water; cis-Vaccenoyl-CoA

## Summary
A triglyceride (TG, triacylglycerol, TAG, or triacylglyceride) is an ester derived from glycerol and three fatty acids. Triglycerides are the main constituents of body fat in humans and other animals, as well as vegetable fat. They are also present in the blood to enable the bidirectional transference of adipose fat and blood glucose from the liver, and are a major component of human skin oils. (Wikipedia) De novo biosynthesis of triglycerides is also known as the phosphatidic acid pathway, and it is mainly associated with the liver and adipose tissue. All membrane-localized enzymes are coloured dark green in the image. First, dihydroxyacetone phosphate (or glycerone phosphate) from glycolysis is used by the cytosolic enzyme glycerol-3-phosphate dehydrogenase [NAD(+)] to synthesize sn-glycerol 3-phosphate. Second, the mitochondrial outer membrane enzyme glycerol-3-phosphate acyltransferase esterifies an acyl-group to the sn-1 position of sn-glycerol 3-phosphate to form 1-acyl-sn-glycerol 3-phosphate (lysophosphatidic acid or LPA). The next three steps are localized to the endoplasmic reticulum membrane. The enzyme 1-acyl-sn-glycerol-3-phosphate acyltransferase converts LPA into phosphatidic acid (1,2-diacyl-sn-glycerol 3-phosphate) by esterifying an acyl-group to the sn-2 position of the glycerol backbone. Next, magnesium-dependent phosphatidate phosphatase catalyzes the conversion of phosphatidic acid into diacylglycerol. Last, the enzyme diacylglycerol O-acyltransferase synthesizes triacylglycerol from diacylglycerol and a fatty acyl-CoA.

## References
PMID 18238778, PMID 21873652, PMID 16214399, PMID 8944226, PMID 24549054, PMID 7772607, PMID 14702039, PMID 17974005

Pathway: De Novo Triacylglycerol Biosynthesis TG(14:0/20:4(8Z,11Z,14Z,17Z)/18:1(11Z)) (SMP0016824, PW017699)